One subsystem of Path2Models BMID000000142574, a genome-scale metabolic model of Alistipes finegoldii (strain DSM 17242 / JCM 16770 / AHN 2437 / CCUG 46020 / CIP 107999): 6 reactions and 11 genes.
The model assigns no subsystems; reactions are grouped by the KEGG pathway of their KEGG reaction, so a group may be only a fragment of its pathway. Arrows are two-way because the pipeline did not curate directions.

1. R07765, EC 1.3.1.93
   H(+) + NADH(2-) + (2E)-Octadecenoyl-[acp] <-> Octadecanoyl-[acyl-carrier protein] + NAD(+)  (intracellular)
   Genes: Alfi_2059 or Alfi_0277
   KEGG R07765

2. R07764, EC 4.2.1.134
   H2O + (2E)-Octadecenoyl-[acp] <-> 3-Hydroxyoctadecanoyl-[acp]  (intracellular)
   Genes: Alfi_1536
   KEGG R07764

3. R07763, EC 1.1.1.100
   H(+) + 3-Oxostearoyl-[acp] + NADPH <-> 3-Hydroxyoctadecanoyl-[acp] + NADP(+)  (intracellular)
   Genes: Alfi_1549 or Alfi_3068
   KEGG R07763

4. R07759, EC 1.1.1.-, 1.1.1.211, 1.1.1.330
   H(+) + 3-oxooctadecanoyl-CoA(4-) + NADPH <-> 3-hydroxyoctadecanoyl-CoA(4-) + NADP(+)  (intracellular)
   Genes: Alfi_1549 or Alfi_3068
   KEGG R07759

5. R07762, EC 2.3.1.179, 2.3.1.199, 2.3.1.41
   CO(2) + 3-Oxostearoyl-[acp] + holo-[acyl-carrier protein] <-> carboxyacetyl-[acyl-carrier protein] + palmitoyl-[acyl-carrier protein]  (intracellular)
   Genes: Alfi_0254 or Alfi_1540 or Alfi_1548
   KEGG R07762

6. Palmitoyl-CoA hydrolase, EC 3.1.2.2, 3.1.2.22
   H2O + palmitoyl-CoA <-> H(+) + palmitate + CoA  (intracellular)
   Genes: Alfi_0371 or Alfi_2635 or Alfi_3181
   KEGG R01274

Subsystem: Biosynthesis of unsaturated fatty acids